# Cardiolipin Biosynthesis CL(10:0/i-12:0/a-15:0/19:0) (SMP0180373, PW182065)

Organism: Homo sapiens
Category: Metabolic

## Summary
Cardiolipin (CL) is an important component of the inner mitochondrial membrane where it constitutes about 20% of the total lipid composition. It is essential for the optimal function of numerous enzymes that are involved in mitochondrial energy metabolism (Wikipedia). Cardiolipin biosynthesis occurs mainly in the mitochondria, but there also exists an alternative synthesis route for CDP-diacylglycerol that takes place in the endoplasmic reticulum. This second route may supplement this pathway. All membrane-localized enzymes are coloured dark green in the image. First, dihydroxyacetone phosphate (or glycerone phosphate) from glycolysis is used by the cytosolic enzyme glycerol-3-phosphate dehydrogenase [NAD(+)] to synthesize sn-glycerol 3-phosphate. Second, the mitochondrial outer membrane enzyme glycerol-3-phosphate acyltransferase esterifies an acyl-group to the sn-1 position of sn-glycerol 3-phosphate to form 1-acyl-sn-glycerol 3-phosphate (lysophosphatidic acid or LPA). Third, the enzyme 1-acyl-sn-glycerol-3-phosphate acyltransferase converts LPA into phosphatidic acid (PA or 1,2-diacyl-sn-glycerol 3-phosphate) by esterifying an acyl-group to the sn-2 position of the glycerol backbone. PA is then transferred to the inner mitochondrial membrane to continue cardiolipin synthesis. Fourth, magnesium-dependent phosphatidate cytidylyltransferase catalyzes the conversion of PA into CDP-diacylglycerol. Fifth, CDP-diacylglycerol--glycerol-3-phosphate 3-phosphatidyltransferase synthesizes phosphatidylglycerophosphate (PGP). Sixth, phosphatidylglycerophosphatase and protein-tyrosine phosphatase dephosphorylates PGP to form phosphatidylglycerol (PG). Last, cardiolipin synthase catalyzes the synthesis of cardiolipin by transferring a phosphatidyl group from a second CDP-diacylglycerol to PG. It requires a divalent metal cation cofactor.

## References
PMID 16678169, PMID 21173190, PMID 22409430, PMID 18238778, PMID 16460752, PMID 24549054, PMID 7772607, PMID 14702039, PMID 17974005